Pathway: Fatty acid metabolism - Lactococcus lactis subsp. lactis CV56
KEGG pathway llt01212
Organism: Lactococcus lactis subsp. lactis CV56 (Prokaryotes > Bacteria > Bacilli > Lactococcus)
Derived from the reference map by orthology, which does not show that the pathway is active here.
Class: Pathway map

[Fatty acid biosynthesis, elongation (module M00083, complete in this genome)]
Step 1: Acetyl-[acyl-carrier protein] + Malonyl-[acyl-carrier protein] => Acetoacetyl-[acp]. Acetyl-[acyl-carrier protein] + Malonyl-[acyl-carrier protein] <=> Acetoacetyl-[acp] + CO2 + Acyl-carrier protein (R04355, EC 2.3.1.179). Catalysed by 3-oxoacyl-[acyl-carrier-protein] synthase II: fabF (CVCAS_0738).
Step 2: Acetoacetyl-[acp] => (3R)-3-Hydroxybutanoyl-[acyl-carrier protein]. (3R)-3-Hydroxybutanoyl-[acyl-carrier protein] + NADP+ <=> Acetoacetyl-[acp] + NADPH + H+ (R04533, EC 1.1.1.100). Catalysed by 3-oxoacyl-[acyl-carrier protein] reductase: fabG1 (CVCAS_0737), yiaB (CVCAS_0759), fabG2 (CVCAS_1718).
Step 3: (3R)-3-Hydroxybutanoyl-[acyl-carrier protein] => But-2-enoyl-[acyl-carrier protein]. (3R)-3-Hydroxybutanoyl-[acyl-carrier protein] <=> But-2-enoyl-[acyl-carrier protein] + H2O (R04428, EC 4.2.1.59). Catalysed by 3-hydroxyacyl-[acyl-carrier-protein] dehydratase: fabZ2 (CVCAS_0740).
Step 4: But-2-enoyl-[acyl-carrier protein] => Butyryl-[acp]. Butyryl-[acp] + NAD+ <=> But-2-enoyl-[acyl-carrier protein] + NADH + H+ (R04429, EC 1.3.1.9). Catalysed by enoyl-[acyl-carrier protein] reductase I: fabI (CVCAS_0475); enoyl-[acyl-carrier protein] reductase II: yseE (CVCAS_1719). Alternatively: Butyryl-[acp] + NADP+ <=> But-2-enoyl-[acyl-carrier protein] + NADPH + H+ (R04430, EC 1.3.1.10). Catalysed by enoyl-[acyl-carrier protein] reductase I: fabI.
Step 5: Butyryl-[acp] + Malonyl-[acyl-carrier protein] => 3-Oxohexanoyl-[acp]. Butyryl-[acp] + Malonyl-[acyl-carrier protein] <=> 3-Oxohexanoyl-[acp] + CO2 + Acyl-carrier protein (R04952, EC 2.3.1.179). Catalysed by 3-oxoacyl-[acyl-carrier-protein] synthase II: fabF.
Step 6: 3-Oxohexanoyl-[acp] => (3R)-3-Hydroxyhexanoyl-[acyl-carrier protein]. (3R)-3-Hydroxyhexanoyl-[acyl-carrier protein] + NADP+ <=> 3-Oxohexanoyl-[acp] + NADPH + H+ (R04953, EC 1.1.1.100). Catalysed by 3-oxoacyl-[acyl-carrier protein] reductase: fabG1, yiaB, fabG2.
Step 7: (3R)-3-Hydroxyhexanoyl-[acyl-carrier protein] => trans-Hex-2-enoyl-[acp]. (3R)-3-Hydroxyhexanoyl-[acyl-carrier protein] <=> trans-Hex-2-enoyl-[acp] + H2O (R04954, EC 4.2.1.59). Catalysed by 3-hydroxyacyl-[acyl-carrier-protein] dehydratase: fabZ2.
Step 8: trans-Hex-2-enoyl-[acp] => Hexanoyl-[acp]. Hexanoyl-[acp] + NAD+ <=> trans-Hex-2-enoyl-[acp] + NADH + H+ (R04955, EC 1.3.1.9). Catalysed by enoyl-[acyl-carrier protein] reductase I: fabI; enoyl-[acyl-carrier protein] reductase II: yseE. Alternatively: Hexanoyl-[acp] + NADP+ <=> trans-Hex-2-enoyl-[acp] + NADPH + H+ (R04956, EC 1.3.1.10). Catalysed by enoyl-[acyl-carrier protein] reductase I: fabI.
Step 9: Hexanoyl-[acp] + Malonyl-[acyl-carrier protein] => 3-Oxooctanoyl-[acp]. Hexanoyl-[acp] + Malonyl-[acyl-carrier protein] <=> 3-Oxooctanoyl-[acp] + CO2 + Acyl-carrier protein (R04957, EC 2.3.1.179). Catalysed by 3-oxoacyl-[acyl-carrier-protein] synthase II: fabF.
Step 10: 3-Oxooctanoyl-[acp] => (3R)-3-Hydroxyoctanoyl-[acyl-carrier protein]. (3R)-3-Hydroxyoctanoyl-[acyl-carrier protein] + NADP+ <=> 3-Oxooctanoyl-[acp] + NADPH + H+ (R04536, EC 1.1.1.100). Catalysed by 3-oxoacyl-[acyl-carrier protein] reductase: fabG1, yiaB, fabG2.
Step 11: (3R)-3-Hydroxyoctanoyl-[acyl-carrier protein] => trans-Oct-2-enoyl-[acp]. (3R)-3-Hydroxyoctanoyl-[acyl-carrier protein] <=> trans-Oct-2-enoyl-[acp] + H2O (R04537, EC 4.2.1.59). Catalysed by 3-hydroxyacyl-[acyl-carrier-protein] dehydratase: fabZ2.
Step 12: trans-Oct-2-enoyl-[acp] => Octanoyl-[acp]. Octanoyl-[acp] + NAD+ <=> trans-Oct-2-enoyl-[acp] + NADH + H+ (R04958, EC 1.3.1.9). Catalysed by enoyl-[acyl-carrier protein] reductase I: fabI; enoyl-[acyl-carrier protein] reductase II: yseE. Alternatively: Octanoyl-[acp] + NADP+ <=> trans-Oct-2-enoyl-[acp] + NADPH + H+ (R04959, EC 1.3.1.10). Catalysed by enoyl-[acyl-carrier protein] reductase I: fabI.
Step 13: Octanoyl-[acp] + Malonyl-[acyl-carrier protein] => 3-Oxodecanoyl-[acp]. Octanoyl-[acp] + Malonyl-[acyl-carrier protein] <=> 3-Oxodecanoyl-[acp] + CO2 + Acyl-carrier protein (R04960, EC 2.3.1.179). Catalysed by 3-oxoacyl-[acyl-carrier-protein] synthase II: fabF.
Step 14: 3-Oxodecanoyl-[acp] => (3R)-3-Hydroxydecanoyl-[acyl-carrier protein]. (3R)-3-Hydroxydecanoyl-[acyl-carrier protein] + NADP+ <=> 3-Oxodecanoyl-[acp] + NADPH (R04534, EC 1.1.1.100). Catalysed by 3-oxoacyl-[acyl-carrier protein] reductase: fabG1, yiaB, fabG2.
Step 15: (3R)-3-Hydroxydecanoyl-[acyl-carrier protein] => trans-Dec-2-enoyl-[acp]. (3R)-3-Hydroxydecanoyl-[acyl-carrier protein] <=> trans-Dec-2-enoyl-[acp] + H2O (R04535, EC 4.2.1.59). Catalysed by 3-hydroxyacyl-[acyl-carrier-protein] dehydratase: fabZ2.
Step 16: trans-Dec-2-enoyl-[acp] => Decanoyl-[acp]. Decanoyl-[acp] + NAD+ <=> trans-Dec-2-enoyl-[acp] + NADH + H+ (R04961, EC 1.3.1.9). Catalysed by enoyl-[acyl-carrier protein] reductase I: fabI; enoyl-[acyl-carrier protein] reductase II: yseE. Alternatively: Decanoyl-[acp] + NADP+ <=> trans-Dec-2-enoyl-[acp] + NADPH + H+ (R04962, EC 1.3.1.10). Catalysed by enoyl-[acyl-carrier protein] reductase I: fabI.
Step 17: Decanoyl-[acp] + Malonyl-[acyl-carrier protein] => 3-Oxododecanoyl-[acp]. Decanoyl-[acp] + Malonyl-[acyl-carrier protein] <=> 3-Oxododecanoyl-[acp] + CO2 + Acyl-carrier protein (R04963, EC 2.3.1.179). Catalysed by 3-oxoacyl-[acyl-carrier-protein] synthase II: fabF.
Step 18: 3-Oxododecanoyl-[acp] => (3R)-3-Hydroxydodecanoyl-[acyl-carrier protein]. (3R)-3-Hydroxydodecanoyl-[acyl-carrier protein] + NADP+ <=> 3-Oxododecanoyl-[acp] + NADPH + H+ (R04964, EC 1.1.1.100). Catalysed by 3-oxoacyl-[acyl-carrier protein] reductase: fabG1, yiaB, fabG2.
Step 19: (3R)-3-Hydroxydodecanoyl-[acyl-carrier protein] => trans-Dodec-2-enoyl-[acp]. (3R)-3-Hydroxydodecanoyl-[acyl-carrier protein] <=> trans-Dodec-2-enoyl-[acp] + H2O (R04965, EC 4.2.1.59). Catalysed by 3-hydroxyacyl-[acyl-carrier-protein] dehydratase: fabZ2.
Step 20: trans-Dodec-2-enoyl-[acp] => Dodecanoyl-[acyl-carrier protein]. Dodecanoyl-[acyl-carrier protein] + NAD+ <=> trans-Dodec-2-enoyl-[acp] + NADH + H+ (R04724, EC 1.3.1.9). Catalysed by enoyl-[acyl-carrier protein] reductase I: fabI; enoyl-[acyl-carrier protein] reductase II: yseE. Alternatively: Dodecanoyl-[acyl-carrier protein] + NADP+ <=> trans-Dodec-2-enoyl-[acp] + NADPH + H+ (R04725, EC 1.3.1.10). Catalysed by enoyl-[acyl-carrier protein] reductase I: fabI.
Step 21: Dodecanoyl-[acyl-carrier protein] + Malonyl-[acyl-carrier protein] => 3-Oxotetradecanoyl-[acp]. Dodecanoyl-[acyl-carrier protein] + Malonyl-[acyl-carrier protein] <=> 3-Oxotetradecanoyl-[acp] + CO2 + Acyl-carrier protein (R04726, EC 2.3.1.179). Catalysed by 3-oxoacyl-[acyl-carrier-protein] synthase II: fabF.
Step 22: 3-Oxotetradecanoyl-[acp] => (3R)-3-Hydroxytetradecanoyl-[acyl-carrier protein]. (3R)-3-Hydroxytetradecanoyl-[acyl-carrier protein] + NADP+ <=> 3-Oxotetradecanoyl-[acp] + NADPH + H+ (R04566, EC 1.1.1.100). Catalysed by 3-oxoacyl-[acyl-carrier protein] reductase: fabG1, yiaB, fabG2.
Step 23: (3R)-3-Hydroxytetradecanoyl-[acyl-carrier protein] => trans-Tetradec-2-enoyl-[acp]. (3R)-3-Hydroxytetradecanoyl-[acyl-carrier protein] <=> trans-Tetradec-2-enoyl-[acp] + H2O (R04568, EC 4.2.1.59). Catalysed by 3-hydroxyacyl-[acyl-carrier-protein] dehydratase: fabZ2.
Step 24: trans-Tetradec-2-enoyl-[acp] => Tetradecanoyl-[acp]. Tetradecanoyl-[acp] + NAD+ <=> trans-Tetradec-2-enoyl-[acp] + NADH + H+ (R04966, EC 1.3.1.9). Catalysed by enoyl-[acyl-carrier protein] reductase I: fabI; enoyl-[acyl-carrier protein] reductase II: yseE. Alternatively: Tetradecanoyl-[acp] + NADP+ <=> trans-Tetradec-2-enoyl-[acp] + NADPH + H+ (R04967, EC 1.3.1.10). Catalysed by enoyl-[acyl-carrier protein] reductase I: fabI.
Step 25: Tetradecanoyl-[acp] + Malonyl-[acyl-carrier protein] => 3-Oxohexadecanoyl-[acp]. Tetradecanoyl-[acp] + Malonyl-[acyl-carrier protein] <=> 3-Oxohexadecanoyl-[acp] + CO2 + Acyl-carrier protein (R04968, EC 2.3.1.179). Catalysed by 3-oxoacyl-[acyl-carrier-protein] synthase II: fabF.
Step 26: 3-Oxohexadecanoyl-[acp] => (3R)-3-Hydroxypalmitoyl-[acyl-carrier protein]. (3R)-3-Hydroxypalmitoyl-[acyl-carrier protein] + NADP+ <=> 3-Oxohexadecanoyl-[acp] + NADPH + H+ (R04543, EC 1.1.1.100). Catalysed by 3-oxoacyl-[acyl-carrier protein] reductase: fabG1, yiaB, fabG2.
Step 27: (3R)-3-Hydroxypalmitoyl-[acyl-carrier protein] => trans-Hexadec-2-enoyl-[acp]. (3R)-3-Hydroxypalmitoyl-[acyl-carrier protein] <=> trans-Hexadec-2-enoyl-[acp] + H2O (R04544, EC 4.2.1.59). Catalysed by 3-hydroxyacyl-[acyl-carrier-protein] dehydratase: fabZ2.
Step 28: trans-Hexadec-2-enoyl-[acp] => Hexadecanoyl-[acp]. Hexadecanoyl-[acp] + NAD+ <=> trans-Hexadec-2-enoyl-[acp] + NADH + H+ (R04969, EC 1.3.1.9). Catalysed by enoyl-[acyl-carrier protein] reductase I: fabI; enoyl-[acyl-carrier protein] reductase II: yseE. Alternatively: Hexadecanoyl-[acp] + NADP+ <=> trans-Hexadec-2-enoyl-[acp] + NADPH + H+ (R04970, EC 1.3.1.10). Catalysed by enoyl-[acyl-carrier protein] reductase I: fabI.

[Fatty acid biosynthesis, initiation (module M00082, complete in this genome)]
Step 1: Acetyl-CoA => Malonyl-CoA. ATP + Acetyl-CoA + HCO3- <=> ADP + Orthophosphate + Malonyl-CoA (R00742, EC 6.4.1.2). Catalysed by acetyl-CoA carboxylase, biotin carboxylase subunit: accC (CVCAS_0742); acetyl-CoA carboxylase carboxyl transferase subunit alpha: accA (CVCAS_0744); acetyl-CoA carboxylase carboxyl transferase subunit beta: accD (CVCAS_0743); acetyl-CoA carboxylase biotin carboxyl carrier protein: accB (CVCAS_0739).
Step 2: Malonyl-CoA => Malonyl-[acyl-carrier protein]. Malonyl-CoA + Acyl-carrier protein <=> CoA + Malonyl-[acyl-carrier protein] (R01626, EC 2.3.1.39). Catalysed by [acyl-carrier-protein] S-malonyltransferase: fabD (CVCAS_0736).
Step 3: From the substrate of step 1: Acetyl-CoA => Acetyl-[acyl-carrier protein]. Reaction R01624. No gene is listed for this step.
Step 4: Acetyl-[acyl-carrier protein] + Malonyl-[acyl-carrier protein] => Acetoacetyl-[acp]. Reaction R04355 (fabF), as in step 1 of module M00083.
- Alternative to steps 3-4: Acetyl-CoA + Malonyl-[acyl-carrier protein] => Acetoacetyl-[acp]. Acetyl-CoA + Malonyl-[acyl-carrier protein] <=> Acetoacetyl-[acp] + CoA + CO2 (R10707, EC 2.3.1.180). Catalysed by 3-oxoacyl-[acyl-carrier-protein] synthase III: fabH (CVCAS_0734).

[Further reactions]
- 3-Oxohexanoyl-CoA <=> Butanoyl-CoA + Acetyl-CoA. Acetyl-CoA + Butanoyl-CoA <=> CoA + 3-Oxohexanoyl-CoA (R01177, EC 2.3.1.9). Catalysed by acetyl-CoA C-acetyltransferase: thiL (CVCAS_1479), fadA (CVCAS_1716).
- Acetoacetyl-CoA <=> Acetyl-CoA. 2 Acetyl-CoA <=> CoA + Acetoacetyl-CoA (R00238, EC 2.3.1.9). Catalysed by acetyl-CoA C-acetyltransferase: thiL, fadA.
- Hexadecanoyl-[acp] => 3-Oxostearoyl-[acp]. Hexadecanoyl-[acp] + Malonyl-[acyl-carrier protein] <=> 3-Oxostearoyl-[acp] + Acyl-carrier protein + CO2 (R07762, EC 2.3.1.179). Catalysed by 3-oxoacyl-[acyl-carrier-protein] synthase II: fabF.
- 3-Oxostearoyl-[acp] => (3R)-3-Hydroxyoctadecanoyl-[acyl-carrier protein]. 3-Oxostearoyl-[acp] + NADPH + H+ <=> (3R)-3-Hydroxyoctadecanoyl-[acyl-carrier protein] + NADP+ (R07763, EC 1.1.1.100). Catalysed by 3-oxoacyl-[acyl-carrier protein] reductase: fabG1, yiaB, fabG2.
- (3R)-3-Hydroxyoctadecanoyl-[acyl-carrier protein] => (2E)-Octadecenoyl-[acp]. (3R)-3-Hydroxyoctadecanoyl-[acyl-carrier protein] <=> (2E)-Octadecenoyl-[acp] + H2O (R07764, EC 2.3.1.-, 4.2.1.-). Catalysed by 3-hydroxyacyl-[acyl-carrier-protein] dehydratase: fabZ2.
- (2E)-Octadecenoyl-[acp] => Octadecanoyl-[acyl-carrier protein]. (2E)-Octadecenoyl-[acp] + NADH + H+ <=> Octadecanoyl-[acyl-carrier protein] + NAD+ (R07765, EC 1.3.1.9). Catalysed by enoyl-[acyl-carrier protein] reductase I: fabI; enoyl-[acyl-carrier protein] reductase II: yseE.

[Modules complete in this genome]
- Fatty acid biosynthesis, initiation (M00082)
- Fatty acid biosynthesis, elongation (M00083)
